Reactions with no subsystem in Anaerotruncus sp. G3(2012) (part 1 of 12)
Subsystem of communityA_1235835_3_modelXA_1156417_3_model (LuisSoares/MMinte), a genome-scale metabolic model of Anaerotruncus sp. G3(2012). It holds 1924 reactions and 1400 genes.

- ABEE + 2 Amino 4 hydroxy 6 hydroxymethyl 7 8 dihydropteridinediphosphate -> PPi + H + Dihydropteroate in the cytosol_0. 2 amino 4 hydroxy 6 hydroxymethyl 7 8 dihydropteridine diphosphate 4 aminobenzoate 2 amino 4 hydroxydihydropteridine 6 methenyltransferase, encoded by RefSeq_._1235835_._3_._ASTA01000004_._CDS_._29762_._31021_._rev.
- ABEE + 6 hydroxymethyl dihydropterin <-> H2O + Dihydropteroate in the cytosol_0. 2 amino 4 hydroxy 6 hydroxymethyl 7 8 dihydropteridine 4 aminobenzoate 2 amino 4 hydroxydihydropteridine 6 methenyltransferase, encoded by RefSeq_._1235835_._3_._ASTA01000004_._CDS_._29762_._31021_._rev.
- ATP + L Glutamate + Dihydropteroate -> ADP + Phosphate + H + Dihydrofolate in the cytosol_0. 7 8 dihydropteroate L glutamate ligase ADP forming, encoded by (fig|1235835.3.peg.706) and (fig|1235835.3.peg.706).
- NADP + Dihydrofolate <-> NADPH + H + Folate in the cytosol_0. dihydrofolate NADP oxidoreductase, encoded by fig|1235835.3.peg.877.
- NADP + Tetrahydrofolate <-> NADPH + H + Dihydrofolate in the cytosol_0. 5 6 7 8 tetrahydrofolate NADP oxidoreductase, encoded by fig|1235835.3.peg.877.
- H2O + N Acyl L aspartate <-> L Aspartate + Carboxylic acid in the cytosol_0. N Acyl L aspartate amidohydrolase, encoded by fig|1235835.3.peg.1620.
- H2O + gly asp L <-> Glycine + L Aspartate in the cytosol_0. RXN0 6987c, encoded by (fig|1235835.3.peg.3144) or (fig|1235835.3.peg.751).
- H2O + Gly Phe <-> Glycine + L Phenylalanine in the cytosol_0. Gly Phe aminopeptidase, encoded by (fig|1235835.3.peg.3144) or (fig|1235835.3.peg.751).
- H2O + L alanylglycine <-> Glycine + L Alanine in the cytosol_0. RXN0 6977c, encoded by (fig|1235835.3.peg.3144) or (fig|1235835.3.peg.751).
- H2O + Glycine + 5 10 Methylenetetrahydrofolate <-> L Serine + Tetrahydrofolate in the cytosol_0. 5 10 Methylenetetrahydrofolate glycine hydroxymethyltransferase, encoded by fig|1235835.3.peg.257.
- Acetyl CoA + L Serine -> CoA + O Acetyl L serine in the cytosol_0. acetyl CoA L serine O acetyltransferase, encoded by (fig|1235835.3.peg.3276) or (fig|1235835.3.peg.1555).
- H2S2O3 + O Acetyl L serine + trdrd -> Acetate + H + Sulfite + L Cysteine + trdox in the cytosol_0. O3 acetyl L serine thiosulfate 2 amino 2 carboxyethyltransferase reducing L cysteine forming, encoded by fig|1235835.3.peg.1530.
- H2O + N Acetyl beta alanine <-> Acetate + beta Alanine in the cytosol_0. N Acetyl beta alanine amidohydrolase, encoded by (fig|1235835.3.peg.1837) or RefSeq.1235835.3.ASTA01000037.CDS.27551.28663.fwd or (fig|1235835.3.peg.316) or RefSeq.1235835.3.ASTA01000006.CDS.79525.80685.fwd.
- ATP + Acetate <-> ADP + Acetylphosphate in the cytosol_0. ATP acetate phosphotransferase, encoded by (fig|1235835.3.peg.3398) or RefSeq.1235835.3.ASTA01000100.CDS.68727.69923.rev or RefSeq.1235835.3.ASTA01000018.CDS.107302.108495.fwd or (fig|1235835.3.peg.1004).
- H2O + N Acetyl L aspartate <-> Acetate + L Aspartate in the cytosol_0. N Acetyl L aspartate amidohydrolase, encoded by fig|1235835.3.peg.1620.
- H2S2O3 + O Acetyl L homoserine + trdrd <-> Acetate + H + Sulfite + Homocysteine + trdox in the cytosol_0. O acetyl L homoserine acetate lyase L homocysteine forming, encoded by fig|1235835.3.peg.3109.
- H2O + N Acetyl D glucosamine 6 phosphate <-> Acetate + D Glucosamine phosphate in the cytosol_0. N Acetyl D glucosamine 6 phosphate amidohydrolase, encoded by (fig|1235835.3.peg.1837) or RefSeq.1235835.3.ASTA01000037.CDS.27551.28663.fwd or (fig|1235835.3.peg.316) or RefSeq.1235835.3.ASTA01000006.CDS.79525.80685.fwd.
- H2O + N acetyl LL 2 6 diaminopimelate <-> Acetate + LL 2 6 Diaminopimelate in the cytosol_0. N6 Acetyl LL 2 6 diaminoheptanedioate amidohydrolase, encoded by fig|1235835.3.peg.1409.
- 3 Hydroxy 3 4 methylpent 3 en 1 ylglutaryl CoA <-> Acetate + 7 Methyl 3 oxo 6 octenoyl CoA in the cytosol_0. 3 hydroxy 3 4 methylpent 3 en 1 ylglutaryl CoA acetate lyase 7 methyl 3 oxooct 6 enoyl CoA forming, encoded by RefSeq.1235835.3.ASTA01000037.CDS.35550.36467.fwd or (fig|1235835.3.peg.1845).
- H2O + N Acetylornithine <-> Acetate + Ornithine in the cytosol_0. N2 Acetyl L ornithine amidohydrolase, encoded by (fig|1235835.3.peg.517) or (fig|1235835.3.peg.3060).
- Citrate <-> Acetate + Oxaloacetate in the cytosol_0. citrate oxaloacetate lyase forming acetate from the pro S carboxymethyl group of citrate, encoded by (fig|1235835.3.peg.327) or (fig|1235835.3.peg.328) or (fig|1235835.3.peg.326).
- Acetate + H + Oxopent 4 enoate <-> H2O + 2 Hydroxy 6 oxo hept 2 4 dienoate in the cytosol_0. R05138, encoded by fig|1235835.3.peg.3345.
- Oxaloacetate + ITP <-> CO2 + Phosphoenolpyruvate + IDP in the cytosol_0. ITP oxaloacetate carboxy lyase adding ITP phosphoenolpyruvate forming, encoded by fig|1235835.3.peg.1181.
- ATP + Pyruvate <-> ADP + Phosphoenolpyruvate + H in the cytosol_0. ATP pyruvate 2 O phosphotransferase, encoded by (fig|1235835.3.peg.2155) or RefSeq.1235835.3.ASTA01000051.CDS.8341.10098.rev or (fig|1235835.3.peg.3337) or RefSeq.1235835.3.ASTA01000100.CDS.4626.5627.fwd.
- ATP + Phosphate + Pyruvate <-> PPi + AMP + Phosphoenolpyruvate + 2 H in the cytosol_0. ATP pyruvate phosphate phosphotransferase, encoded by RefSeq.1235835.3.ASTA01000035.CDS.17155.19785.rev or (fig|1235835.3.peg.1792) or (fig|1235835.3.peg.1760) or RefSeq.1235835.3.ASTA01000036.CDS.6543.9173.rev.
- UDP N acetylglucosamine + Phosphoenolpyruvate <-> Phosphate + UDP N acetylglucosamine enolpyruvate in the cytosol_0. Phosphoenolpyruvate UDP N acetyl D glucosamine 1 carboxyvinyl transferase, encoded by (fig|1235835.3.peg.1994) or (fig|1235835.3.peg.342) or RefSeq.1235835.3.ASTA01000006.CDS.107457.108728.fwd or RefSeq.1235835.3.ASTA01000038.CDS.70211.71494.rev.
- NADP + UDP MurNAc <-> NADPH + H + UDP N acetylglucosamine enolpyruvate in the cytosol_0. UDP N acetylmuramate NADP oxidoreductase, encoded by (fig|1235835.3.peg.618) or RefSeq.1235835.3.ASTA01000014.CDS.124341.125267.fwd.
- Phosphoenolpyruvate + 3 phosphoshikimate <-> Phosphate + 5 O 1 Carboxyvinyl 3 phosphoshikimate in the cytosol_0. Phosphoenolpyruvate 3 phosphoshikimate 5 O 1 carboxyvinyl transferase, encoded by fig|1235835.3.peg.190.
- 5 O 1 Carboxyvinyl 3 phosphoshikimate -> Phosphate + Chorismate in the cytosol_0. 5 O 1 Carboxyvinyl 3 phosphoshikimate phosphate lyase chorismate forming, encoded by (fig|1235835.3.peg.189) or RefSeq.1235835.3.ASTA01000004.CDS.28660.29757.rev.
- Chorismate -> Prephenate in the cytosol_0. Chorismate pyruvatemutase, encoded by RefSeq_._1235835_._3_._ASTA01000002_._CDS_._91973_._93112_._fwd.
- H + Prephenate -> H2O + CO2 + Phenylpyruvate in the cytosol_0. prephenate hydro lyase decarboxylating phenylpyruvate forming, encoded by (fig|1235835.3.peg.136) or (fig|1235835.3.peg.1437).
- 2 Oxoglutarate + L Phenylalanine <-> L Glutamate + Phenylpyruvate in the cytosol_0. L Phenylalanine 2 oxoglutarate aminotransferase, encoded by (fig|1235835.3.peg.234) and unknown gene.
- ATP + L Glutamate <-> ADP + L Glutamyl 5 phosphate in the cytosol_0. ATP L glutamate 5 phosphotransferase, encoded by RefSeq.1235835.3.ASTA01000098.CDS.12691.13497.rev or (fig|1235835.3.peg.3262).
- NADPH + H + L Glutamyl 5 phosphate -> NADP + Phosphate + L Glutamate5 semialdehyde in the cytosol_0. L glutamate 5 semialdehyde NADP 5 oxidoreductase phosphorylating, encoded by fig|1235835.3.peg.3261.
- L Glutamate5 semialdehyde -> H2O + H + 1 Pyrroline 5 carboxylate in the cytosol_0. R03314, encoded by unknown gene.
- NADP + L Proline <-> NADPH + 2 H + 1 Pyrroline 5 carboxylate in the cytosol_0. L Proline NADP 5 oxidoreductase, encoded by RefSeq.1235835.3.ASTA01000075.CDS.18855.19688.rev or (fig|1235835.3.peg.2753).
- NAD + L Proline <-> NADH + 2 H + 1 Pyrroline 5 carboxylate in the cytosol_0. L Proline NAD 5 oxidoreductase, encoded by RefSeq.1235835.3.ASTA01000075.CDS.18855.19688.rev or (fig|1235835.3.peg.2753).
- ATP + L Glutamate + 10 Formyltetrahydrofolate -> ADP + Phosphate + H + 10 Formyl THF L glutamate in the cytosol_0. 10 Formyltetrahydrofolate L glutamate ligase ADP forming, encoded by (fig|1235835.3.peg.706) and (fig|1235835.3.peg.706).
- Acetyl CoA + L Glutamate -> CoA + H + N Acetyl L glutamate in the cytosol_0. acetyl CoA L glutamate N acetyltransferase, encoded by fig|1235835.3.peg.1037.
- L Glutamate + N Acetylornithine <-> Ornithine + N Acetyl L glutamate in the cytosol_0. N2 Acetyl L ornithine L glutamate N acetyltransferase, encoded by fig|1235835.3.peg.1037.
- Ornithine + H -> CO2 + Putrescine in the cytosol_0. L ornithine carboxy lyase putrescine forming, encoded by RefSeq.1235835.3.ASTA01000014.CDS.82551.83852.fwd or (fig|1235835.3.peg.580).
- S Adenosyl L methionine + Putrescine -> CO2 + 5 Methylthioadenosine + Spermidine in the cytosol_0. Spermidine synthase, encoded by unknown gene.
- H2O + 5 Methylthioadenosine <-> Adenine + 5 Methylthio D ribose in the cytosol_0. Methylthioadenosine methylthioribohydrolase, encoded by ((fig|1235835.3.peg.793) or (fig|1235835.3.peg.2509)) and ((fig|1235835.3.peg.793) or (fig|1235835.3.peg.2509)).
- H2O + H + Adenine -> NH3 + HYXN in the cytosol_0. Adenine aminohydrolase, encoded by (fig|1235835.3.peg.561) or RefSeq.1235835.3.ASTA01000014.CDS.61832.63523.fwd.
- PRPP + HYXN -> PPi + H + IMP in the cytosol_0. IMP diphosphate phospho D ribosyltransferase, encoded by fig|1235835.3.peg.1617.
- GTP + L Aspartate + IMP -> Phosphate + GDP + 2 H + Adenylosuccinate in the cytosol_0. IMP L aspartate ligase GDP forming, encoded by fig|1235835.3.peg.1880.
- Adenylosuccinate <-> AMP + Fumarate in the cytosol_0. N6 1 2 dicarboxyethylAMP AMP lyase fumarate forming, encoded by ((fig|1235835.3.peg.3252) or RefSeq.1235835.3.ASTA01000098.CDS.2190.3623.fwd) or ((fig|1235835.3.peg.3252) or RefSeq.1235835.3.ASTA01000098.CDS.2190.3623.fwd).
- L Argininosuccinate <-> L Arginine + Fumarate in the cytosol_0. 2 Nomega L argininosuccinate arginine lyase fumarate forming, encoded by RefSeq.1235835.3.ASTA01000018.CDS.131311.132705.fwd or (fig|1235835.3.peg.1035).
- L Arginine + Glyceraldehyde3 phosphate <-> Phosphate + H + L N2 2 Carboxyethylarginine in the cytosol_0. R05465, encoded by (fig|1235835.3.peg.1994) or (fig|1235835.3.peg.342) or RefSeq.1235835.3.ASTA01000006.CDS.107457.108728.fwd or RefSeq.1235835.3.ASTA01000038.CDS.70211.71494.rev.
- L Arginine + H -> CO2 + Agmatine in the cytosol_0. L arginine carboxy lyase agmatine forming, encoded by fig|1235835.3.peg.1971.
- 41.2914 ATP + 0.00793966 NAD + 0.00793966 NADP + 0.00793966 CoA + 0.00793966 FAD + 0.00793966 Pyridoxal phosphate + 0.00793966 S Adenosyl L methionine + 0.261005 L Glutamate + 0.00793966 Heme + 0.00793966 Mn2 + 0.409331 Glycine + 0.00793966 Zn2 + 0.267561 L Alanine + 0.0424026 GTP + 0.323695 L Lysine + 0.148326 L Aspartate + 0.00793966 GSH + 0.00793966 Sulfate + 0.193398 L Arginine + 0.0261242 CTP + 0.261005 L Glutamine + 0.216753 L Serine + 0.00793966 TPP + 0.00793966 Cu2 + 0.113498 L Methionine + 0.0282247 UTP + 0.00793966 Ca2 + 0.0544956 L Tryptophan + 0.176189 L Phenylalanine + 41.257 H + 0.11104 L Tyrosine + 0.056954 L Cysteine + 0.00793966 Tetrahydrofolate + 0.00793966 Cl + 0.34746 L Leucine + 0.0121731 dATP + 0.00793966 Putrescine + 0.0819482 L Histidine + 0.161028 L Proline + 0.148326 L Asparagine + 0.00793966 Co2 + 0.307716 L Valine + 0.186842 L Threonine + 0.00793966 Calomide + 0.00793966 10 Formyltetrahydrofolate + 0.00793966 K + 0.00793966 Riboflavin + 0.014699 dGTP + 0.00793966 Mg + 0.00793966 Spermidine + 0.270429 L Isoleucine + 0.00793966 5 Methyltetrahydrofolate + 0.014699 dCTP + 0.0121731 TTP + 0.00793966 Siroheme + 0.00180606 Bactoprenyl diphosphate + 0.00793966 Fe2 + 0.00793966 fe3 + 0.00180606 tcam + 0.00793966 ACP + 0.00793966 2 Demethylmenaquinone 8 + 0.00793966 Menaquinone 8 + 0.00858713 phosphatidylethanolamine dioctadecanoyl + 0.00858713 Phosphatidylglycerol dioctadecanoyl + 0.00793966 Ubiquinone 8 + 0.00180606 Peptidoglycan polymer n subunits + 0.00180606 glycerol teichoic acid n45 linked unsubstituted + 0.00180606 glycerol teichoic acid n45 linked D ala substituted + 0.00180606 glycerol teichoic acid n45 linked glucose substituted + 0.00858713 Diisoheptadecanoylphosphatidylethanolamine + 0.00858713 Dianteisoheptadecanoylphosphatidylethanolamine + 0.00858713 Diisoheptadecanoylphosphatidylglycerol + 0.00858713 Dianteisoheptadecanoylphosphatidylglycerol + 0.00180606 Stearoyllipoteichoic acid n24 linked unsubstituted + 0.00180606 Isoheptadecanoyllipoteichoic acid n24 linked unsubstituted + 0.00180606 Anteisoheptadecanoyllipoteichoic acid n24 linked unsubstituted + 0.00180606 Stearoyllipoteichoic acid n24 linked glucose substituted + 0.00180606 Isoheptadecanoyllipoteichoic acid n24 linked glucose substituted + 0.00180606 Anteisoheptadecanoyllipoteichoic acid n24 linked glucose substituted + 0.00180606 Stearoyllipoteichoic acid n24 linked N acetyl D glucosamine + 0.00180606 Isoheptadecanoyllipoteichoic acid n24 linked N acetyl D glucosamine + 0.00180606 Anteisoheptadecanoyllipoteichoic acid n24 linked N acetyl D glucosamine + 0.00180606 Stearoyllipoteichoic acid n24 linked D alanine substituted + 0.00180606 Isoheptadecanoyllipoteichoic acid n24 linked D alanine substituted + 0.00180606 Anteisoheptadecanoyllipoteichoic acid n24 linked D alanine substituted + 0.00858713 Stearoylcardiolipin B subtilis + 0.00858713 Isoheptadecanoylcardiolipin B subtilis + 0.00858713 Anteisoheptadecanoylcardiolipin B subtilis + Protein biosynthesis + DNA replication + RNA transcription -> 45.354 H2O + 41.257 ADP + 41.2491 Phosphate + 0.18489 PPi + 0.00793966 Dimethylbenzimidazole + 0.00793966 Cobinamide + Biomass + 0.00793966 apo ACP + 0.00722423 Peptidoglycan polymer n 1 subunits in the cytosol_0. GramPositiveBiomass auto biomass, no gene assigned.
- Nicotinate ribonucleotide + Dimethylbenzimidazole <-> H + Niacin + alpha Ribazole 5 phosphate in the cytosol_0. Nicotinate nucleotide dimethylbenzimidazole phospho D ribosyltransferase, encoded by fig|1235835.3.peg.3350.
- Phosphate + Nicotinate D ribonucleoside <-> H + Niacin + Ribose 1 phosphate in the cytosol_0. Nicotinate D ribonucleoside orthophosphate ribosyltransferase, encoded by fig|1235835.3.peg.1839.
- PPi + Nicotinate ribonucleotide <-> PRPP + Niacin in the cytosol_0. Nicotinate D ribonucleotide diphosphate phosphoribosyltransferase, encoded by RefSeq.1235835.3.ASTA01000017.CDS.19271.20722.rev or (fig|1235835.3.peg.835).
- ATP + PRPP -> PPi + H + Phosphoribosyl ATP in the cytosol_0. 1 5 phospho D ribosyl ATP diphosphate phospho alpha D ribosyl transferase, encoded by ((fig|1235835.3.peg.232) or RefSeq.1235835.3.ASTA01000004.CDS.72468.73115.fwd) or (unknown gene and (fig|1235835.3.peg.231)).
- H2O + Phosphoribosyl ATP -> PPi + 2 H + Phosphoribosyl AMP in the cytosol_0. Phosphoribosyl ATP pyrophosphohydrolase, encoded by ((fig|1235835.3.peg.240) and ((fig|1235835.3.peg.239) or (fig|1235835.3.peg.240))) or RefSeq.1235835.3.ASTA01000004.CDS.78452.78778.fwd.
- H2O + Phosphoribosyl AMP <-> phosphoribosylformiminoaicar phosphate in the cytosol_0. 1 5 phospho D ribosyl AMP 1 6 hydrolase, encoded by (fig|1235835.3.peg.240) and ((fig|1235835.3.peg.239) or (fig|1235835.3.peg.240)).
- H + phosphoribosylformiminoaicar phosphate <-> phosphoribulosylformimino AICAR phosphate in the cytosol_0. N 5 Phospho D ribosylformimino 5 amino 1 5 phospho D ribosyl 4 imidazolecarboxamide ketol isomerase, encoded by (fig|1235835.3.peg.237) or RefSeq.1235835.3.ASTA01000004.CDS.76646.77371.fwd.
- L Glutamine + phosphoribulosylformimino AICAR phosphate -> L Glutamate + 2 H + D erythro imidazol glycerol phosphate + AICAR in the cytosol_0. R04558, encoded by (fig|1235835.3.peg.238) and (fig|1235835.3.peg.236).
- 2 Oxoglutarate + L histidinol phosphate <-> L Glutamate + imidazole acetol phosphate in the cytosol_0. 5 Amino 2 oxopentanoate 2 oxoglutarate aminotransferase, encoded by (fig|1235835.3.peg.234) and unknown gene.
- 2 Oxoglutarate + Ornithine <-> L Glutamate + 2 Oxo 5 aminovalerate in the cytosol_0. 2 5 Diaminopentanoate 2 oxoglutarate aminotransferase, encoded by RefSeq_._1235835_._3_._ASTA01000004_._CDS_._51319_._52512_._fwd.
- L Glutamate + L 3 Cyanoalanine <-> H2O + gamma Glutamyl beta cyanoalanine in the cytosol_0. 5 Glutamyl peptide amino acid 5 glutamyltransferase, encoded by fig|1235835.3.peg.1978.
- ATP + L Glutamate + tRNA Glu -> PPi + AMP + H + L Glutamyl tRNA Glu in the cytosol_0. L glutamate tRNAGlu ligase AMP forming, encoded by fig|1235835.3.peg.2898.
- 2 Oxoglutarate + N Acetylornithine <-> L Glutamate + 2 Acetamido 5 oxopentanoate in the cytosol_0. N2 Acetyl L ornithine 2 oxoglutarate aminotransferase, encoded by fig|1235835.3.peg.1040.
- 2 Oxoglutarate + L Isoleucine <-> L Glutamate + 3MOP in the cytosol_0. L Isoleucine 2 oxoglutarate aminotransferase, encoded by (fig|1235835.3.peg.1052) or RefSeq.1235835.3.ASTA01000018.CDS.146502.147566.fwd.
- 4 H2O + 4 ATP + 4 L Glutamine + Adenosyl cobyrinate diamide <-> 4 ADP + 4 Phosphate + 4 L Glutamate + 4 H + Adenosylcobyric acid in the cytosol_0. R05225, encoded by fig|1235835.3.peg.3357.
- H2O + NAD + L Glutamate <-> NADH + NH3 + 2 Oxoglutarate + H in the cytosol_0. L glutamate NAD oxidoreductase deaminating, encoded by RefSeq_._1235835_._3_._ASTA01000051_._CDS_._33919_._35268_._fwd.
- NAD + 2 Hydroxyglutarate <-> NADH + 2 Oxoglutarate + H in the cytosol_0. R08198, encoded by RefSeq_._1235835_._3_._ASTA01000006_._CDS_._97769_._98710_._fwd.
- NAD + S 2 Hydroxyglutarate <-> NADH + 2 Oxoglutarate + H in the cytosol_0. R08198, encoded by RefSeq_._1235835_._3_._ASTA01000006_._CDS_._97769_._98710_._fwd.
- 2 Oxoglutarate + L Tyrosine <-> L Glutamate + p hydroxyphenylpyruvate in the cytosol_0. L tyrosine 2 oxoglutarate aminotransferase, encoded by ((fig|1235835.3.peg.1526) or (fig|1235835.3.peg.2767) or (fig|1235835.3.peg.3255) or (fig|1235835.3.peg.2455)) or ((fig|1235835.3.peg.234) and unknown gene).
- L Glutamate + 5 Formyltetrahydrofolate <-> H + Tetrahydrofolate + N Formyl L glutamate in the cytosol_0. 5 Formyltetrahydrofolate L glutamate N formiminotransferase, encoded by (fig|1235835.3.peg.1185) or RefSeq.1235835.3.ASTA01000020.CDS.38143.39063.fwd.
- NAD + Glycine + Tetrahydrofolate <-> NADH + CO2 + NH3 + 5 10 Methylenetetrahydrofolate in the cytosol_0. glycine synthase, encoded by RefSeq.1235835.3.ASTA01000031.CDS.123609.124208.fwd or (fig|1235835.3.peg.1508).
- NADP + 5 Methyltetrahydrofolate <-> NADPH + H + 5 10 Methylenetetrahydrofolate in the cytosol_0. 5 methyltetrahydrofolate NADP oxidoreductase, encoded by fig|1235835.3.peg.1405.
- NADP + 5 10 Methylenetetrahydrofolate <-> NADPH + 5 10 Methenyltetrahydrofolate in the cytosol_0. 5 10 methylenetetrahydrofolate NADP oxidoreductase, encoded by (fig|1235835.3.peg.558) and (fig|1235835.3.peg.558).
- H2O + 5 10 Methenyltetrahydrofolate <-> H + 10 Formyltetrahydrofolate in the cytosol_0. 5 10 Methenyltetrahydrofolate 5 hydrolase decyclizing, encoded by (fig|1235835.3.peg.3291) or ((fig|1235835.3.peg.558) and (fig|1235835.3.peg.558)).
- ATP + Formate + Tetrahydrofolate <-> ADP + Phosphate + 10 Formyltetrahydrofolate in the cytosol_0. Formate tetrahydrofolate ligase ADP forming, encoded by fig|1235835.3.peg.3291.
- 10 Formyltetrahydrofolate + AICAR <-> Tetrahydrofolate + FAICAR in the cytosol_0. 10 Formyltetrahydrofolate 5 phosphoribosyl 5 amino 4 imidazolecarboxamide formyltransferase, encoded by (fig|1235835.3.peg.1510) and (fig|1235835.3.peg.1510).
- 2 H + Tetrahydrofolate + N Formyl GAR <-> H2O + 5 10 Methenyltetrahydrofolate + GAR in the cytosol_0. R04326, encoded by RefSeq.1235835.3.ASTA01000031.CDS.123609.124208.fwd or (fig|1235835.3.peg.1508).
- H2O + 5 10 Methenyltetrahydrofolate <-> H + 5 Formyltetrahydrofolate in the cytosol_0. S Aminomethyldihydrolipoylprotein 6S tetrahydrofolate aminomethyltransferase ammonia forming, encoded by RefSeq.1235835.3.ASTA01000031.CDS.123609.124208.fwd or (fig|1235835.3.peg.1508).
- ATP + 5 Formyltetrahydrofolate -> ADP + Phosphate + 5 10 Methenyltetrahydrofolate in the cytosol_0. 5 Formyltetrahydrofolate cyclo ligase ADP forming, encoded by RefSeq.1235835.3.ASTA01000002.CDS.56373.56993.fwd or (fig|1235835.3.peg.100).
- 10 Formyltetrahydrofolate + GAR <-> H + Tetrahydrofolate + N Formyl GAR in the cytosol_0. 10 Formyltetrahydrofolate 5 phosphoribosylglycinamide formyltransferase, encoded by (RefSeq.1235835.3.ASTA01000031.CDS.123609.124208.fwd or (fig|1235835.3.peg.1508)) or (RefSeq.1235835.3.ASTA01000031.CDS.123609.124208.fwd or (fig|1235835.3.peg.1508)).
- Homocysteine + 5 Methyltetrahydrofolate <-> L Methionine + Tetrahydrofolate in the cytosol_0. 5 Methyltetrahydrofolate L homocysteine S methyltransferase, encoded by ((fig|1235835.3.peg.1962) or (fig|1235835.3.peg.1406)) or RefSeq.1235835.3.ASTA01000100.CDS.10452.11228.fwd.
- H2O + ATP + L Methionine -> Phosphate + PPi + S Adenosyl L methionine + H in the cytosol_0. ATP L methionine S adenosyltransferase, encoded by fig|1235835.3.peg.2600.
- S Adenosyl L methionine + N Methylethanolamine phosphate <-> S Adenosyl homocysteine + H + Phosphodimethylethanolamine in the cytosol_0. S Adenosyl L methionine methylethanolamine phosphate N methyltransferase, encoded by RefSeq_._1235835_._3_._ASTA01000068_._CDS_._5335_._6852_._rev.
- S Adenosyl L methionine + S Norlaudanosoline <-> S Adenosyl homocysteine + H + S 6 O Methylnorlaudanosoline in the cytosol_0. S Adenosyl L methionine RS norcoclaurine 6 O methyltransferase, encoded by RefSeq_._1235835_._3_._ASTA01000100_._CDS_._12259_._12990_._fwd.
- S Adenosyl L methionine + Precorrin 2 <-> S Adenosyl homocysteine + H + Precorrin 3A in the cytosol_0. S adenosyl L methionine precorrin 4 C20 methyltransferase, encoded by RefSeq_._1235835_._3_._ASTA01000100_._CDS_._9785_._10435_._fwd.
- S Adenosyl L methionine + 3 Hydroxyanthranilate <-> S Adenosyl homocysteine + H + 3 Hydroxy 4 methylanthranilate in the cytosol_0. S Adenosyl L methionine 3 hydroxyanthranilate 4 C methyltransferase, encoded by RefSeq_._1235835_._3_._ASTA01000006_._CDS_._18403_._19653_._fwd.
- H2O + S Adenosyl homocysteine <-> Adenine + S Ribosylhomocysteine in the cytosol_0. S Adenosyl L homocysteine homocysteinylribohydrolase, encoded by ((fig|1235835.3.peg.793) or (fig|1235835.3.peg.2509)) and ((fig|1235835.3.peg.793) or (fig|1235835.3.peg.2509)).
- ATP + Dephospho CoA <-> Adenine + 2 5 triphosphoribosyl 3 dephospho CoA in the cytosol_0. ATP 3 dephospho CoA 5 triphosphoribosyltransferase, encoded by (fig|1235835.3.peg.3295) or RefSeq.1235835.3.ASTA01000098.CDS.44994.45626.fwd.
- H2O + Adenosine <-> D Ribose + Adenine in the cytosol_0. Adenosine ribohydrolase, encoded by fig|1235835.3.peg.2619.
- Phosphate + Adenosine <-> Adenine + Ribose 1 phosphate in the cytosol_0. Adenosine phosphate alpha D ribosyltransferase, encoded by fig|1235835.3.peg.1839.
- Phosphate + Deoxyadenosine <-> Adenine + deoxyribose 1 phosphate in the cytosol_0. Deoxyadenosine orthophosphate ribosyltransferase, encoded by fig|1235835.3.peg.1839.
- Phosphate + Deoxyguanosine <-> Guanine + deoxyribose 1 phosphate in the cytosol_0. Deoxyguanosine orthophosphate ribosyltransferase, encoded by fig|1235835.3.peg.1839.
- Phosphate + Guanosine <-> Guanine + Ribose 1 phosphate in the cytosol_0. guanosine phosphate alpha D ribosyltransferase, encoded by fig|1235835.3.peg.1839.
- PRPP + Guanine -> PPi + H + GMP in the cytosol_0. GMP diphosphate 5 phospho alpha D ribosyltransferase, encoded by fig|1235835.3.peg.1617.
- H + dATP + GMP <-> GDP + dADP in the cytosol_0. Guanylate kinase, encoded by (fig|1235835.3.peg.1179) or RefSeq.1235835.3.ASTA01000020.CDS.32823.33437.fwd.
- ATP + H + dAMP <-> ADP + dADP in the cytosol_0. ATP dAMP phosphotransferase, encoded by (fig|1235835.3.peg.3143) or RefSeq.1235835.3.ASTA01000093.CDS.89233.89865.fwd.
- alpha Ribazole + Adenosylcobinamide GDP <-> H + GMP + Calomide in the cytosol_0. R05223, encoded by fig|1235835.3.peg.3352.
- ATP + H + GMP <-> ADP + GDP in the cytosol_0. ATP GMP phosphotransferase, encoded by ((fig|1235835.3.peg.1179) or RefSeq.1235835.3.ASTA01000020.CDS.32823.33437.fwd) or ((fig|1235835.3.peg.1179) or RefSeq.1235835.3.ASTA01000020.CDS.32823.33437.fwd).
- Phosphate + Inosine <-> HYXN + Ribose 1 phosphate in the cytosol_0. inosine phosphate alpha D ribosyltransferase, encoded by fig|1235835.3.peg.1839.
- H2O + NAD + HYXN <-> NADH + H + XAN in the cytosol_0. hypoxanthine NAD oxidoreductase, encoded by ((fig|1235835.3.peg.3666) or (fig|1235835.3.peg.3669)) or ((fig|1235835.3.peg.3670) or (fig|1235835.3.peg.3665)).
- H2O + NAD + XAN -> NADH + H + Urate in the cytosol_0. xanthine NAD oxidoreductase, encoded by unknown gene and ((fig|1235835.3.peg.3666) or (fig|1235835.3.peg.3669)) and ((fig|1235835.3.peg.3670) or (fig|1235835.3.peg.3665)).
- Phosphate + Urate 3 ribonucleoside <-> Urate + Ribose 1 phosphate in the cytosol_0. urate 3 ribonucleoside phosphate D ribosyltransferase, encoded by (fig|1235835.3.peg.2381) or RefSeq.1235835.3.ASTA01000063.CDS.7930.9252.rev.
- Phosphate + N Ribosylnicotinamide <-> H + Nicotinamide + Ribose 1 phosphate in the cytosol_0. N Ribosylnicotinamide orthophosphate ribosyltransferase, encoded by (fig|1235835.3.peg.1839) or (fig|1235835.3.peg.1839).
- H2O + Nicotinamide -> NH3 + Niacin in the cytosol_0. Nicotinamide amidohydrolase, encoded by fig|1235835.3.peg.1620.
- Phosphate + Uridine <-> Uracil + Ribose 1 phosphate in the cytosol_0. Uridine phosphate alpha D ribosyltransferase, encoded by (fig|1235835.3.peg.2381) or RefSeq.1235835.3.ASTA01000063.CDS.7930.9252.rev.
- Uracil + ribose 5 phosphate -> H2O + Pseudouridine 5 phosphate in the cytosol_0. uracil hydro lyase adding D ribose 5 phosphatepseudouridine 5 phosphate forming, encoded by ((fig|1235835.3.peg.2203) and (fig|1235835.3.peg.2905)) or unknown genes and (fig|1235835.3.peg.2781) and ((fig|1235835.3.peg.763) or (fig|1235835.3.peg.3388) or (fig|1235835.3.peg.826)) and unknown gene and (fig|1235835.3.peg.1822)).
- Uracil + PRPP -> PPi + H + UMP in the cytosol_0. UMP diphosphate phospho alpha D ribosyltransferase, encoded by ((fig|1235835.3.peg.3295) or RefSeq.1235835.3.ASTA01000098.CDS.44994.45626.fwd) and unknown gene.
- Undecaprenylphosphate + UDPMurAcoyl L Ala D gamma Glu L Lys D Ala D Ala <-> UMP + MurAcoyl L Ala D gamma Glu L Lys D Ala D Ala diphospho undecaprenol in the cytosol_0. UDPMurAcoyl L Ala D gamma Glu L Lys D Ala D Ala undecaprenyl phosphate phospho N acetylmuramoyl pentapeptide transferase, encoded by (fig|1235835.3.peg.1541) or RefSeq.1235835.3.ASTA01000031.CDS.152929.153936.fwd.
- GTP + Uridine <-> GDP + H + UMP in the cytosol_0. GTP uridine 5 phosphotransferase, encoded by fig|1235835.3.peg.139.
- ATP + H + UMP <-> ADP + UDP in the cytosol_0. ATP UMP phosphotransferase, encoded by ((fig|1235835.3.peg.3143) or RefSeq.1235835.3.ASTA01000093.CDS.89233.89865.fwd) or ((fig|1235835.3.peg.1179) or RefSeq.1235835.3.ASTA01000020.CDS.32823.33437.fwd).
- ATP + Uridine <-> ADP + H + UMP in the cytosol_0. ATP uridine 5 phosphotransferase, encoded by fig|1235835.3.peg.139.
- Undecaprenylphosphate + UDP N acetylmuramoyl L alanyl D glutamyl 6 carboxy L lysyl D alanyl D alanine <-> UMP + Undecaprenyl diphospho N acetylmuramoyl L alanyl D glutamyl meso 2 6 diaminopimeloyl D alanyl D alanine in the cytosol_0. UDP N acetylmuramoyl L alanyl gamma D glutamyl meso 2 6 diaminopimeloyl D alanyl D alanine undecaprenyl phosphate phospho N acetylmuramoyl pentapeptide transferase, encoded by (fig|1235835.3.peg.1541) or RefSeq.1235835.3.ASTA01000031.CDS.152929.153936.fwd.
- ITP + Uridine <-> H + IDP + UMP in the cytosol_0. ITP uridine 5 phosphotransferase, encoded by fig|1235835.3.peg.139.
- ITP + Cytidine <-> CMP + H + IDP in the cytosol_0. ITP cytidine 5 phosphotransferase, encoded by (fig|1235835.3.peg.218) or (fig|1235835.3.peg.80) or RefSeq.1235835.3.ASTA01000031.CDS.88530.89222.fwd or (fig|1235835.3.peg.1473) or (fig|1235835.3.peg.14) or (fig|1235835.3.peg.2213) or (fig|1235835.3.peg.2174).
- UDP N acetylglucosamine + Undecaprenyl diphospho N acetylmuramoyl L alanyl D glutamyl meso 2 6 diaminopimeloyl D alanyl D alanine <-> UDP + Undecaprenyl diphospho N acetylmuramoyl N acetylglucosamine L ala D glu meso 2 6 diaminopimeloyl D ala D ala in the cytosol_0. UDP N acetyl D glucosamine undecaprenyl diphospho N acetylmuramoyl L alanyl gamma D glutamyl meso 2 6 diaminopimeloyl D alanyl D alanine 4 beta N acetylglucosaminlytransferase, encoded by fig|1235835.3.peg.1543.
- Undecaprenyl diphospho N acetylmuramoyl N acetylglucosamine L ala D glu meso 2 6 diaminopimeloyl D ala D ala + Peptidoglycan polymer n 1 subunits <-> Bactoprenyl diphosphate + Peptidoglycan polymer n subunits in the cytosol_0. Peptidoglycan subunit synthesis, encoded by fig|1235835.3.peg.1058.
- 8 Isopentenyldiphosphate + Farnesyldiphosphate <-> 8 PPi + 8 H + Bactoprenyl diphosphate in the cytosol_0. Undecaprenyl diphosphate synthase, encoded by fig|1235835.3.peg.1648.
- H2O + Bactoprenyl diphosphate -> Phosphate + 2 H + Undecaprenylphosphate in the cytosol_0. undecaprenyl diphosphate phosphohydrolase, encoded by fig|1235835.3.peg.1082.
- Prenol 45n teichoic acid glucose substituted + Peptidoglycan polymer n 1 subunits <-> H + Undecaprenylphosphate + glycerol teichoic acid n45 linked glucose substituted in the cytosol_0. Teichoic acid glucose substituted export, encoded by ((fig|1235835.3.peg.2471) or (fig|1235835.3.peg.635)) and unknown gene.
- Prenol 45n teichoic acid + Peptidoglycan polymer n 1 subunits <-> H + Undecaprenylphosphate + glycerol teichoic acid n45 linked unsubstituted in the cytosol_0. Teichoic acid unsubstituted export, encoded by ((fig|1235835.3.peg.2471) or (fig|1235835.3.peg.635)) and unknown gene.
- Prenol 45n teichoic acid alanine substituted + Peptidoglycan polymer n 1 subunits <-> H + Undecaprenylphosphate + glycerol teichoic acid n45 linked D ala substituted in the cytosol_0. Teichoic acid D alanine substituted export, encoded by ((fig|1235835.3.peg.2471) or (fig|1235835.3.peg.635)) and unknown gene.
- UDP N acetylglucosamine + Undecaprenylphosphate -> UMP + Undecaprenyl diphospho N acetyl glucosamine in the cytosol_0. UDP N acetyl D glucosamine undecaprenyl phosphate N acetyl D glucosamine phosphotransferase, encoded by unknown gene.
- UDP N acetyl D mannosamine + Undecaprenyl diphospho N acetyl glucosamine -> UDP + N Acetyl beta D mannosaminyl 1 4 N acetyl D glucosaminyldiphosphoundecaprenol in the cytosol_0. UDP N acetyl D mannosamine N acetyl beta D glucosaminyldiphosphoundecaprenol beta 1 4 N acetylmannosaminyltransferase, encoded by unknown gene.
- 45 CDPglycerol + N Acetyl beta D mannosaminyl 1 4 N acetyl D glucosaminyldiphosphoundecaprenol -> 45 CMP + 45 H + Prenol 45n teichoic acid in the cytosol_0. CDP glycerol polyglycerophosphate glycerophosphotransferase, encoded by unknown gene.
- 45 UDP glucose + Prenol 45n teichoic acid -> 45 UDP + Prenol 45n teichoic acid glucose substituted in the cytosol_0. Polyglycerol phosphate alpha glucosyltransferase, encoded by unknown gene.
- 45 ATP + 45 D Alanine + Prenol 45n teichoic acid -> 45 PPi + 45 AMP + 90 H + Prenol 45n teichoic acid alanine substituted in the cytosol_0. D alanine polyphosphoribitol ligase, encoded by unknown gene.
- UDP N acetylglucosamine + MurAcoyl L Ala D gamma Glu L Lys D Ala D Ala diphospho undecaprenol <-> UDP + Undecaprenyl diphospho N acetylmuramoyl N acetylglucosamine L alanyl gamma D glutamyl L lysyl D alanyl D alanine in the cytosol_0. UDP N acetyl D glucosamine N acetyl alpha D muramyloyl L Ala gamma D Glu L Lys D Ala D Ala diphosphoundecaprenol 4 beta N acetylglucosaminlytransferase, encoded by fig|1235835.3.peg.1543.
- Phosphate + Deoxyuridine <-> Uracil + deoxyribose 1 phosphate in the cytosol_0. deoxyuridine orthophosphate 2 deoxy D ribosyltransferase, encoded by (fig|1235835.3.peg.1839) or ((fig|1235835.3.peg.2381) or RefSeq.1235835.3.ASTA01000063.CDS.7930.9252.rev).
- Phosphate + Deoxyinosine <-> HYXN + deoxyribose 1 phosphate in the cytosol_0. Deoxyinosine orthophosphate ribosyltransferase, encoded by fig|1235835.3.peg.1839.
- Phosphate + Cytidine <-> Cytosine + Ribose 1 phosphate in the cytosol_0. Cytidine orthophosphate alpha D ribosyltransferase, encoded by (fig|1235835.3.peg.2381) or RefSeq.1235835.3.ASTA01000063.CDS.7930.9252.rev.
- Phosphate + Xanthosine <-> XAN + Ribose 1 phosphate in the cytosol_0. Xanthosine orthophosphate ribosyltransferase, encoded by fig|1235835.3.peg.1839.
- PRPP + XAN -> PPi + H + XMP in the cytosol_0. XMP pyrophosphate phosphoribosyltransferase, encoded by (fig|1235835.3.peg.1617) or (RefSeq.1235835.3.ASTA01000082.CDS.5751.6326.fwd or (fig|1235835.3.peg.2917)).
- H2O + NAD + IMP <-> NADH + H + XMP in the cytosol_0. IMP NAD oxidoreductase, encoded by (fig|1235835.3.peg.1977) or RefSeq.1235835.3.ASTA01000038.CDS.52353.53834.fwd.
- S Ribosylhomocysteine -> Homocysteine + 4 5 dihydroxy 2 3 pentanedione in the cytosol_0. S ribosylhomocysteine lyase, encoded by fig|1235835.3.peg.1900.
- H2O + S Adenosyl homocysteine <-> Homocysteine + Adenosine in the cytosol_0. S Adenosyl L homocysteine hydrolase, encoded by (fig|1235835.3.peg.2619) or (fig|1235835.3.peg.1493).
- H2O + Se Adenosylselenohomocysteine <-> Adenosine + Selenohomocysteine in the cytosol_0. Se Adenosylselenohomocysteine hydrolase, encoded by fig|1235835.3.peg.1493.
- ATP + Adenosine <-> ADP + AMP + H in the cytosol_0. ATP adenosine 5 phosphotransferase, encoded by RefSeq.1235835.3.ASTA01000004.CDS.10408.11196.fwd or (fig|1235835.3.peg.168).
- S Adenosyl L methionine + Norcoclaurine <-> S Adenosyl homocysteine + H + Coclaurine in the cytosol_0. S Adenosyl L methionine RS norcoclaurine 6 O methyltransferase, encoded by RefSeq_._1235835_._3_._ASTA01000100_._CDS_._12259_._12990_._fwd.
- S Adenosyl L methionine + Bergaptol <-> S Adenosyl homocysteine + H + Bergapten in the cytosol_0. S Adenosyl L methionine bergaptol O methyltransferase, encoded by RefSeq_._1235835_._3_._ASTA01000058_._CDS_._9166_._9750_._rev.
- S Adenosyl L methionine + Tyramine <-> S Adenosyl homocysteine + H + N Methyltyramine in the cytosol_0. S Adenosyl L methionine tyramine N methyltransferase, encoded by fig|1235835.3.peg.3348.
- S Adenosyl L methionine + Phosphoethanolamine <-> S Adenosyl homocysteine + H + N Methylethanolamine phosphate in the cytosol_0. S Adenosyl L methionine ethanolamine phosphate N methyltransferase, encoded by RefSeq_._1235835_._3_._ASTA01000068_._CDS_._5335_._6852_._rev.
- S Adenosyl L methionine + Norlaudanosoline <-> S Adenosyl homocysteine + H + 6 O Methylnorlaudanosoline in the cytosol_0. S Adenosyl L methionine RS norcoclaurine 6 O methyltransferase, encoded by RefSeq_._1235835_._3_._ASTA01000100_._CDS_._12259_._12990_._fwd.
- S Adenosyl L methionine + 5 Hydroxyxanthotoxin <-> S Adenosyl homocysteine + H + Isopimpinellin in the cytosol_0. S Adenosyl L methionine 5 hydroxyfuranocoumarin O methyltransferase, encoded by RefSeq_._1235835_._3_._ASTA01000058_._CDS_._9166_._9750_._rev.
- S Adenosyl L methionine + UroporphyrinogenIII <-> S Adenosyl homocysteine + H + Precorrin 1 in the cytosol_0. S adenosyl L methionine uroporphyrinogen III C methyltransferase, encoded by fig|1235835.3.peg.2530.
- S Adenosyl L methionine + Precorrin 3B <-> S Adenosyl homocysteine + 2 H + Precorrin 4 in the cytosol_0. S adenosyl L methionine precorrin 3B C17 methyltransferase, encoded by RefSeq_._1235835_._3_._ASTA01000100_._CDS_._12259_._12990_._fwd.
- S Adenosyl L methionine + Precorrin 1 <-> S Adenosyl homocysteine + Precorrin 2 in the cytosol_0. S adenosyl L methionine precorrin 1 C methyltransferase, encoded by fig|1235835.3.peg.2530.
- S Adenosyl L methionine + Cobalt precorrin 3 <-> S Adenosyl homocysteine + Cobalt precorrin 4 in the cytosol_0. R05809, encoded by RefSeq_._1235835_._3_._ASTA01000100_._CDS_._12259_._12990_._fwd.
- S Adenosyl L methionine + Ribulose 1 5 bisphosphate carboxylase lysine <-> S Adenosyl homocysteine + H + Ribulose 1 5 bisphosphate carboxylase N6 methyl L lysine in the cytosol_0. S Adenosyl L methionine 3 phospho D glycerate carboxy lyase dimerizing lysine N6 methyltransferase, encoded by RefSeq_._1235835_._3_._ASTA01000100_._CDS_._9785_._10435_._fwd.